A KEGG organism pathway
Organism: Synechocystis sp. PCC 6714 (Prokaryotes > Bacteria > Cyanobacteriota > Synechocystis) (part 2 of 6)
Derived from the reference map by orthology, which does not show that the pathway is active here.

## Reaction sequence 10
Step 6: 2-C-Methyl-D-erythritol 2,4-cyclodiphosphate <=> 1-Hydroxy-2-methyl-2-butenyl 4-diphosphate. 2-C-Methyl-D-erythritol 2,4-cyclodiphosphate + 2 Reduced ferredoxin <=> 1-Hydroxy-2-methyl-2-butenyl 4-diphosphate + H2O + 2 Oxidized ferredoxin (R08689, EC 1.17.7.1). Catalysed by (E)-4-hydroxy-3-methylbut-2-enyl-diphosphate synthase: gcpE (D082_01730). Alternatively: 1-Hydroxy-2-methyl-2-butenyl 4-diphosphate + H2O + Oxidized flavodoxin <=> 2-C-Methyl-D-erythritol 2,4-cyclodiphosphate + Reduced flavodoxin (R10859, EC 1.17.7.3). Catalysed by (E)-4-hydroxy-3-methylbut-2-enyl-diphosphate synthase: gcpE.
Step 7: 1-Hydroxy-2-methyl-2-butenyl 4-diphosphate <=> Isopentenyl diphosphate. 1-Hydroxy-2-methyl-2-butenyl 4-diphosphate + 2 Reduced ferredoxin + 2 H+ <=> Isopentenyl diphosphate + 2 Oxidized ferredoxin + H2O (R05884, EC 1.17.7.4). Catalysed by 4-hydroxy-3-methylbut-2-en-1-yl diphosphate reductase: ispH (D082_05900).
Step 8: Isopentenyl diphosphate <=> Dimethylallyl diphosphate (R01123, EC 5.3.3.2). Catalysed by isopentenyl-diphosphate Delta-isomerase: D082_18730.

## Reaction sequence 11
Step 1: L-Aspartate <=> 4-Phospho-L-aspartate. ATP + L-Aspartate <=> ADP + 4-Phospho-L-aspartate (R00480, EC 2.7.2.4). Catalysed by aspartate kinase: lysC (D082_06510).
Step 2: 4-Phospho-L-aspartate <=> L-Aspartate 4-semialdehyde. L-Aspartate 4-semialdehyde + Orthophosphate + NADP+ <=> 4-Phospho-L-aspartate + NADPH + H+ (R02291, EC 1.2.1.11). Catalysed by aspartate-semialdehyde dehydrogenase: asd (D082_27610).
Step 3: L-Aspartate 4-semialdehyde <=> (2S,4S)-4-Hydroxy-2,3,4,5-tetrahydrodipicolinate. L-Aspartate 4-semialdehyde + Pyruvate <=> (2S,4S)-4-Hydroxy-2,3,4,5-tetrahydrodipicolinate + H2O (R10147, EC 4.3.3.7). Catalysed by 4-hydroxy-tetrahydrodipicolinate synthase: dapA (D082_27600).
Step 4: (2S,4S)-4-Hydroxy-2,3,4,5-tetrahydrodipicolinate <=> 2,3,4,5-Tetrahydrodipicolinate. 2,3,4,5-Tetrahydrodipicolinate + NAD+ + H2O <=> (2S,4S)-4-Hydroxy-2,3,4,5-tetrahydrodipicolinate + NADH + H+ (R04198, EC 1.17.1.8). Catalysed by 4-hydroxy-tetrahydrodipicolinate reductase: dapB (D082_07770). Alternatively: 2,3,4,5-Tetrahydrodipicolinate + NADP+ + H2O <=> (2S,4S)-4-Hydroxy-2,3,4,5-tetrahydrodipicolinate + NADPH + H+ (R04199, EC 1.17.1.8). Catalysed by 4-hydroxy-tetrahydrodipicolinate reductase: dapB.
Step 5: 2,3,4,5-Tetrahydrodipicolinate <=> LL-2,6-Diaminoheptanedioate. LL-2,6-Diaminoheptanedioate + 2-Oxoglutarate <=> 2,3,4,5-Tetrahydrodipicolinate + L-Glutamate + H2O (R07613, EC 2.6.1.83). Catalysed by LL-diaminopimelate aminotransferase: aspB (D082_03560), aspC (D082_25690).
Step 6: LL-2,6-Diaminoheptanedioate <=> meso-2,6-Diaminoheptanedioate (R02735, EC 5.1.1.7). Catalysed by diaminopimelate epimerase: dapF (D082_15110).
Step 7: meso-2,6-Diaminoheptanedioate <=> L-Lysine. meso-2,6-Diaminoheptanedioate <=> L-Lysine + CO2 (R00451, EC 4.1.1.20). Catalysed by diaminopimelate decarboxylase: lysA (D082_15920).

## Reaction sequence 12
Step 1: ADP <=> dADP. dADP + Thioredoxin disulfide + H2O <=> Thioredoxin + ADP (R02017, EC 1.17.4.1). Catalysed by ribonucleoside-diphosphate reductase alpha chain: nrdA (D082_00790); ribonucleoside-diphosphate reductase beta chain: D082_27380.
Step 2: dADP <=> dATP. ATP + dADP <=> ADP + dATP (R01137, EC 2.7.4.6). Catalysed by nucleoside-diphosphate kinase: ndkR (D082_14310).
Step 3: New starting compound: GDP <=> dGDP. dGDP + Thioredoxin disulfide + H2O <=> GDP + Thioredoxin (R02019, EC 1.17.4.1). Catalysed by ribonucleoside-diphosphate reductase alpha chain: nrdA; ribonucleoside-diphosphate reductase beta chain: D082_27380.
Step 4: dGDP <=> dGTP. ATP + dGDP <=> ADP + dGTP (R01857, EC 2.7.4.6). Catalysed by nucleoside-diphosphate kinase: ndkR.
Step 5: New starting compound: CDP <=> dCDP. dCDP + Thioredoxin disulfide + H2O <=> Thioredoxin + CDP (R02024, EC 1.17.4.1). Catalysed by ribonucleoside-diphosphate reductase alpha chain: nrdA; ribonucleoside-diphosphate reductase beta chain: D082_27380.
Step 6: dCDP <=> dCTP. ATP + dCDP <=> ADP + dCTP (R02326, EC 2.7.4.6). Catalysed by nucleoside-diphosphate kinase: ndkR.
Step 7: New starting compound: UDP <=> dUDP. dUDP + Thioredoxin disulfide + H2O <=> Thioredoxin + UDP (R02018, EC 1.17.4.1). Catalysed by ribonucleoside-diphosphate reductase alpha chain: nrdA; ribonucleoside-diphosphate reductase beta chain: D082_27380.
Step 8: dUDP <=> dUTP. ATP + dUDP <=> ADP + dUTP (R02331, EC 2.7.4.6). Catalysed by nucleoside-diphosphate kinase: ndkR.

## Reaction sequence 13
Step 1: GTP <=> Formamidopyrimidine nucleoside triphosphate. GTP + H2O <=> Formamidopyrimidine nucleoside triphosphate (R00428, EC 3.5.4.16). Catalysed by GTP cyclohydrolase IA: folE (D082_07240).
Step 2: Formamidopyrimidine nucleoside triphosphate <=> 2,5-Diaminopyrimidine nucleoside triphosphate. Formamidopyrimidine nucleoside triphosphate + H2O <=> 2,5-Diaminopyrimidine nucleoside triphosphate + Formate (R05046, EC 3.5.4.16). Catalysed by GTP cyclohydrolase IA: folE.
Step 3: 2,5-Diaminopyrimidine nucleoside triphosphate <=> 2,5-Diamino-6-(5'-triphosphoryl-3',4'-trihydroxy-2'-oxopentyl)-amino-4-oxopyrimidine (R05048, EC 3.5.4.16). Catalysed by GTP cyclohydrolase IA: folE.
Step 4: 2,5-Diamino-6-(5'-triphosphoryl-3',4'-trihydroxy-2'-oxopentyl)-amino-4-oxopyrimidine <=> 7,8-Dihydroneopterin 3'-triphosphate. 7,8-Dihydroneopterin 3'-triphosphate + H2O <=> 2,5-Diamino-6-(5'-triphosphoryl-3',4'-trihydroxy-2'-oxopentyl)-amino-4-oxopyrimidine (R04639, EC 3.5.4.16). Catalysed by GTP cyclohydrolase IA: folE.
Step 5: 7,8-Dihydroneopterin 3'-triphosphate <=> 6-Carboxy-5,6,7,8-tetrahydropterin. 7,8-Dihydroneopterin 3'-triphosphate + H2O <=> 6-Carboxy-5,6,7,8-tetrahydropterin + Acetaldehyde + Triphosphate (R09959, EC 4.1.2.50). Catalysed by 6-pyruvoyltetrahydropterin/6-carboxytetrahydropterin synthase: D082_26000.
Step 6: 6-Carboxy-5,6,7,8-tetrahydropterin <=> 7-Carboxy-7-carbaguanine. 6-Carboxy-5,6,7,8-tetrahydropterin <=> 7-Carboxy-7-carbaguanine + Ammonia (R10002, EC 4.3.99.3). Catalysed by 7-carboxy-7-deazaguanine synthase: D082_01650.
Step 7: 7-Carboxy-7-carbaguanine <=> 7-Cyano-7-carbaguanine. 2 ATP + Ammonia + 7-Carboxy-7-carbaguanine <=> 2 AMP + 2 Diphosphate + 7-Cyano-7-carbaguanine (R09978, EC 6.3.4.20). Catalysed by 7-cyano-7-deazaguanine synthase: exsB (D082_03810).
Step 8: 7-Cyano-7-carbaguanine <=> 7-Aminomethyl-7-carbaguanine. 7-Aminomethyl-7-carbaguanine + 2 NADP+ <=> 7-Cyano-7-carbaguanine + 2 NADPH + 2 H+ (R07605, EC 1.7.1.13). Catalysed by 7-cyano-7-deazaguanine reductase: queF (D082_03360).

## Reaction sequence 14
Step 1: Oxaloacetate + Acetyl-CoA <=> Citrate. Citrate + CoA <=> Acetyl-CoA + H2O + Oxaloacetate (R00351, EC 2.3.3.5). Catalysed by 2-methylcitrate synthase: gltA (D082_32700).
Step 2: Citrate <=> Isocitrate. Citrate <=> cis-Aconitate + H2O (R01325, EC 4.2.1.3). Catalysed by aconitate hydratase 2 / 2-methylisocitrate dehydratase: acnB (D082_01570). Then: Isocitrate <=> cis-Aconitate + H2O (R01900, EC 4.2.1.3). Catalysed by aconitate hydratase 2 / 2-methylisocitrate dehydratase: acnB. Alternatively: Citrate <=> Isocitrate (R01324, EC 4.2.1.3). Catalysed by aconitate hydratase 2 / 2-methylisocitrate dehydratase: acnB.
Step 3: Isocitrate <=> 2-Oxoglutarate. Isocitrate + NADP+ <=> Oxalosuccinate + NADPH + H+ (R01899, EC 1.1.1.42). Catalysed by isocitrate dehydrogenase: icd (D082_01380). Then: Oxalosuccinate <=> 2-Oxoglutarate + CO2 (R00268, EC 1.1.1.42). Catalysed by isocitrate dehydrogenase: icd. Alternatively: Isocitrate + NADP+ <=> 2-Oxoglutarate + CO2 + NADPH + H+ (R00267, EC 1.1.1.42). Catalysed by isocitrate dehydrogenase: icd.

## Reaction sequence 15
Step 1: D-Fructose 6-phosphate <=> D-Glucosamine 6-phosphate. L-Glutamine + D-Fructose 6-phosphate <=> L-Glutamate + D-Glucosamine 6-phosphate (R00768, EC 2.6.1.16). Catalysed by glutamine---fructose-6-phosphate transaminase (isomerizing): glmS (D082_35120).
Step 2: D-Glucosamine 6-phosphate <=> alpha-D-Glucosamine 1-phosphate. alpha-D-Glucosamine 1-phosphate <=> D-Glucosamine 6-phosphate (R02060, EC 5.4.2.10). Catalysed by phosphoglucosamine mutase: D082_28490.
Step 3: alpha-D-Glucosamine 1-phosphate <=> N-Acetyl-alpha-D-glucosamine 1-phosphate. Acetyl-CoA + alpha-D-Glucosamine 1-phosphate <=> CoA + N-Acetyl-alpha-D-glucosamine 1-phosphate (R05332, EC 2.3.1.157). Catalysed by bifunctional UDP-N-acetylglucosamine pyrophosphorylase / glucosamine-1-phosphate N-acetyltransferase: glmU (D082_27790).
Step 4: N-Acetyl-alpha-D-glucosamine 1-phosphate <=> UDP-N-acetyl-alpha-D-glucosamine. UTP + N-Acetyl-alpha-D-glucosamine 1-phosphate <=> Diphosphate + UDP-N-acetyl-alpha-D-glucosamine (R00416, EC 2.7.7.23). Catalysed by bifunctional UDP-N-acetylglucosamine pyrophosphorylase / glucosamine-1-phosphate N-acetyltransferase: glmU.
Step 5: UDP-N-acetyl-alpha-D-glucosamine <=> UDP-N-acetyl-3-(1-carboxyvinyl)-D-glucosamine. Phosphoenolpyruvate + UDP-N-acetyl-alpha-D-glucosamine <=> UDP-N-acetyl-3-(1-carboxyvinyl)-D-glucosamine + Orthophosphate (R00660, EC 2.5.1.7). Catalysed by UDP-N-acetylglucosamine 1-carboxyvinyltransferase: murA (D082_00660).
Step 6: UDP-N-acetyl-3-(1-carboxyvinyl)-D-glucosamine <=> UDP-N-acetylmuramate. UDP-N-acetylmuramate + NAD+ <=> UDP-N-acetyl-3-(1-carboxyvinyl)-D-glucosamine + NADH + H+ (R03191, EC 1.3.1.98). Catalysed by UDP-N-acetylmuramate dehydrogenase: murB (D082_08200). Alternatively: UDP-N-acetylmuramate + NADP+ <=> UDP-N-acetyl-3-(1-carboxyvinyl)-D-glucosamine + NADPH + H+ (R03192, EC 1.3.1.98). Catalysed by UDP-N-acetylmuramate dehydrogenase: murB.

## Reaction sequence 16
Step 1: Chorismate <=> Anthranilate. Chorismate + Ammonia <=> Anthranilate + Pyruvate + H2O (R00985, EC 4.1.3.27). Catalysed by anthranilate synthase component I: trpE (D082_25810); anthranilate synthase component II: trpG (D082_07660). Alternatively: Chorismate + L-Glutamine <=> Anthranilate + Pyruvate + L-Glutamate (R00986, EC 4.1.3.27). Catalysed by anthranilate synthase component I: trpE; anthranilate synthase component II: trpG.
Step 2: Anthranilate <=> N-(5-Phospho-D-ribosyl)anthranilate. N-(5-Phospho-D-ribosyl)anthranilate + Diphosphate <=> Anthranilate + 5-Phospho-alpha-D-ribose 1-diphosphate (R01073, EC 2.4.2.18). Catalysed by anthranilate phosphoribosyltransferase: trpD (D082_19490).
Step 3: N-(5-Phospho-D-ribosyl)anthranilate <=> 1-(2-Carboxyphenylamino)-1-deoxy-D-ribulose 5-phosphate (R03509, EC 5.3.1.24). Catalysed by phosphoribosylanthranilate isomerase: trpF (D082_33760).
Step 4: 1-(2-Carboxyphenylamino)-1-deoxy-D-ribulose 5-phosphate <=> Indoleglycerol phosphate. 1-(2-Carboxyphenylamino)-1-deoxy-D-ribulose 5-phosphate <=> Indoleglycerol phosphate + CO2 + H2O (R03508, EC 4.1.1.48). Catalysed by indole-3-glycerol phosphate synthase: trpC (D082_27710).
Step 5: Indoleglycerol phosphate <=> L-Tryptophan. L-Serine + Indoleglycerol phosphate <=> L-Tryptophan + D-Glyceraldehyde 3-phosphate + H2O (R02722, EC 4.2.1.20). Catalysed by tryptophan synthase alpha chain: trpA (D082_19390); tryptophan synthase beta chain: trpB (D082_28970).

## Reaction sequence 17
Step 1: L-Aspartate <=> 4-Phospho-L-aspartate. Reaction R00480 (lysC), as in step 1 of reaction sequence 11.
Step 2: 4-Phospho-L-aspartate <=> L-Aspartate 4-semialdehyde. Reaction R02291 (asd), as in step 2 of reaction sequence 11.
Step 3: L-Aspartate 4-semialdehyde <=> L-Homoserine. L-Homoserine + NAD+ <=> L-Aspartate 4-semialdehyde + NADH + H+ (R01773, EC 1.1.1.3). Catalysed by homoserine dehydrogenase: thrA (D082_23600). Alternatively: L-Homoserine + NADP+ <=> L-Aspartate 4-semialdehyde + NADPH + H+ (R01775, EC 1.1.1.3). Catalysed by homoserine dehydrogenase: thrA.
Step 4: L-Homoserine <=> O-Phospho-L-homoserine. ATP + L-Homoserine <=> ADP + O-Phospho-L-homoserine (R01771, EC 2.7.1.39). Catalysed by homoserine kinase: thrB (D082_24170).
Step 5: O-Phospho-L-homoserine <=> L-Threonine. O-Phospho-L-homoserine + H2O <=> L-Threonine + Orthophosphate (R01466, EC 4.2.3.1). Catalysed by threonine synthase: thrC (D082_33370), thrC (D082_33930).

## Reaction sequence 18
Step 1: Ammonia <=> L-Glutamine. ATP + L-Glutamate + Ammonia <=> ADP + Orthophosphate + L-Glutamine (R00253, EC 6.3.1.2). Catalysed by glutamine synthetase: glnA (D082_22300), glnN (D082_30430).
Step 2: L-Glutamine <=> Carbamoyl phosphate. 2 ATP + L-Glutamine + HCO3- + H2O <=> 2 ADP + Orthophosphate + L-Glutamate + Carbamoyl phosphate (R00575, EC 6.3.5.5). Catalysed by carbamoyl-phosphate synthase large subunit: pyrA (D082_07270); carbamoyl-phosphate synthase small subunit: carA (D082_27200).
Step 3: Carbamoyl phosphate <=> L-Citrulline. Carbamoyl phosphate + L-Ornithine <=> Orthophosphate + L-Citrulline (R01398, EC 2.1.3.3). Catalysed by ornithine carbamoyltransferase: argF (D082_20790).
Step 4: L-Citrulline <=> N-(L-Arginino)succinate. ATP + L-Citrulline + L-Aspartate <=> AMP + Diphosphate + N-(L-Arginino)succinate (R01954, EC 6.3.4.5). Catalysed by argininosuccinate synthase: argG (D082_11370).
Step 5: N-(L-Arginino)succinate <=> L-Arginine. N-(L-Arginino)succinate <=> Fumarate + L-Arginine (R01086, EC 4.3.2.1). Catalysed by argininosuccinate lyase: argH (D082_12900).
Step 6: L-Arginine <=> CO2 + Ammonia. L-Arginine + 2 H2O <=> L-Ornithine + CO2 + 2 Ammonia (R13308, EC 3.5.3.27). Catalysed by arginine dihydrolase / ornithine cyclodeaminase: D082_28860.

## Reaction sequence 19
Step 1: L-Glutamate <=> N-Acetyl-L-glutamate. Acetyl-CoA + L-Glutamate <=> CoA + N-Acetyl-L-glutamate (R00259, EC 2.3.1.1). Catalysed by glutamate N-acetyltransferase / amino-acid N-acetyltransferase: argJ (D082_06930).
Step 2: N-Acetyl-L-glutamate <=> N-Acetyl-L-glutamate 5-phosphate. ATP + N-Acetyl-L-glutamate <=> ADP + N-Acetyl-L-glutamate 5-phosphate (R02649, EC 2.7.2.8). Catalysed by acetylglutamate kinase: argB (D082_31810).
Step 3: N-Acetyl-L-glutamate 5-phosphate <=> N-Acetyl-L-glutamate 5-semialdehyde. N-Acetyl-L-glutamate 5-semialdehyde + Orthophosphate + NADP+ <=> N-Acetyl-L-glutamate 5-phosphate + NADPH + H+ (R03443, EC 1.2.1.38). Catalysed by N-acetyl-gamma-glutamyl-phosphate reductase: argC (D082_25470).
Step 4: N-Acetyl-L-glutamate 5-semialdehyde <=> N-Acetylornithine. N-Acetylornithine + 2-Oxoglutarate <=> N-Acetyl-L-glutamate 5-semialdehyde + L-Glutamate (R02283, EC 2.6.1.11). Catalysed by acetylornithine/N-succinyldiaminopimelate aminotransferase: argD (D082_11830).
Step 5: N-Acetylornithine <=> L-Ornithine. N-Acetylornithine + L-Glutamate <=> L-Ornithine + N-Acetyl-L-glutamate (R02282, EC 2.3.1.35). Catalysed by glutamate N-acetyltransferase / amino-acid N-acetyltransferase: argJ.

## Reaction sequence 20
Step 1: IMP <=> Xanthosine 5'-phosphate. IMP + NAD+ + H2O <=> Xanthosine 5'-phosphate + NADH + H+ (R01130, EC 1.1.1.205). Catalysed by IMP dehydrogenase: guaB (D082_32460).
Step 2: Xanthosine 5'-phosphate <=> GMP. ATP + Xanthosine 5'-phosphate + Ammonia <=> AMP + Diphosphate + GMP (R01230, EC 6.3.5.2). Catalysed by GMP synthase (glutamine-hydrolysing): guaA (D082_10940). Alternatively: ATP + Xanthosine 5'-phosphate + L-Glutamine + H2O <=> AMP + Diphosphate + GMP + L-Glutamate (R01231, EC 6.3.5.2). Catalysed by GMP synthase (glutamine-hydrolysing): guaA.
Step 3: GMP <=> GDP. ATP + GMP <=> ADP + GDP (R00332, EC 2.7.4.8). Catalysed by guanylate kinase: gmk (D082_07840).
Step 4: GDP <=> GTP. ATP + GDP <=> ADP + GTP (R00330, EC 2.7.4.6). Catalysed by nucleoside-diphosphate kinase: ndkR.

## Reaction sequence 21
Step 1: UMP <=> UDP. ATP + UMP <=> ADP + UDP (R00158, EC 2.7.4.22). Catalysed by uridylate kinase: pyrH (D082_04050).
Step 2: UDP <=> UTP. ATP + UDP <=> ADP + UTP (R00156, EC 2.7.4.6). Catalysed by nucleoside-diphosphate kinase: ndkR.
Step 3: UTP <=> CTP. ATP + UTP + Ammonia <=> ADP + Orthophosphate + CTP (R00571, EC 6.3.4.2). Catalysed by CTP synthase: pyrG (D082_14950). Alternatively: ATP + UTP + L-Glutamine + H2O <=> ADP + Orthophosphate + CTP + L-Glutamate (R00573, EC 6.3.4.2). Catalysed by CTP synthase: pyrG.
Step 4: CTP <=> CDP. ATP + CDP <=> ADP + CTP (R00570, EC 2.7.4.6). Catalysed by nucleoside-diphosphate kinase: ndkR.

## Reaction sequence 22
Step 1: L-Aspartate <=> Iminoaspartate. L-Aspartate + Oxygen <=> Iminoaspartate + Hydrogen peroxide (R00481, EC 1.4.3.16). Catalysed by L-aspartate oxidase: nadB (D082_11570).
Step 2: Iminoaspartate <=> Quinolinate. Quinolinate + 2 H2O + Orthophosphate <=> Iminoaspartate + Glycerone phosphate (R04292, EC 2.5.1.72). Catalysed by quinolinate synthase: nadA (D082_01600).
Step 3: Quinolinate <=> Nicotinate D-ribonucleotide. Nicotinate D-ribonucleotide + Diphosphate + CO2 <=> Quinolinate + 5-Phospho-alpha-D-ribose 1-diphosphate (R03348, EC 2.4.2.19). Catalysed by nicotinate-nucleotide pyrophosphorylase (carboxylating): nadC (D082_20470).
Step 4: Nicotinate D-ribonucleotide <=> Deamino-NAD+. ATP + Nicotinate D-ribonucleotide <=> Diphosphate + Deamino-NAD+ (R03005, EC 2.7.7.1, 2.7.7.18). Catalysed by nicotinate-nucleotide adenylyltransferase: nadD (D082_17820); bifunctional NMN adenylyltransferase/nudix hydrolase: D082_14740.
Step 5: Deamino-NAD+ <=> NAD+. ATP + Deamino-NAD+ + L-Glutamine + H2O <=> AMP + Diphosphate + NAD+ + L-Glutamate (R00257, EC 6.3.5.1). Catalysed by NAD+ synthase (glutamine-hydrolysing): nadE (D082_18670).

## Reaction sequence 23
Step 1: Pantothenate <=> D-4'-Phosphopantothenate. ATP + Pantothenate <=> ADP + D-4'-Phosphopantothenate (R03018, EC 2.7.1.33). Catalysed by type III pantothenate kinase: D082_34390.
Step 2: D-4'-Phosphopantothenate <=> (R)-4'-Phosphopantothenoyl-L-cysteine. CTP + D-4'-Phosphopantothenate + L-Cysteine <=> CMP + Diphosphate + (R)-4'-Phosphopantothenoyl-L-cysteine (R04231, EC 6.3.2.5). Catalysed by phosphopantothenoylcysteine decarboxylase / phosphopantothenate---cysteine ligase: dfp (D082_02050).
Step 3: (R)-4'-Phosphopantothenoyl-L-cysteine <=> Pantetheine 4'-phosphate. (R)-4'-Phosphopantothenoyl-L-cysteine <=> Pantetheine 4'-phosphate + CO2 (R03269, EC 4.1.1.36). Catalysed by phosphopantothenoylcysteine decarboxylase / phosphopantothenate---cysteine ligase: dfp.
Step 4: Pantetheine 4'-phosphate <=> Dephospho-CoA. ATP + Pantetheine 4'-phosphate <=> Diphosphate + Dephospho-CoA (R03035, EC 2.7.7.3). Catalysed by pantetheine-phosphate adenylyltransferase: kdtB (D082_09890).
Step 5: Dephospho-CoA <=> CoA. ATP + Dephospho-CoA <=> ADP + CoA (R00130, EC 2.7.1.24). Catalysed by dephospho-CoA kinase: coaE (D082_27560).

## Reaction sequence 24
Step 1: Pimeloyl-[acyl-carrier protein] <=> 8-Amino-7-oxononanoate. Pimeloyl-[acyl-carrier protein] + L-Alanine <=> 8-Amino-7-oxononanoate + Acyl-carrier protein + CO2 (R10124, EC 2.3.1.47). Catalysed by 8-amino-7-oxononanoate synthase: bioF (D082_24010).
Step 2: New starting compound: Pimeloyl-CoA <=> 8-Amino-7-oxononanoate. Pimeloyl-CoA + L-Alanine <=> 8-Amino-7-oxononanoate + CoA + CO2 (R03210, EC 2.3.1.47). Catalysed by 8-amino-7-oxononanoate synthase: bioF.
Step 3: 8-Amino-7-oxononanoate <=> 8-Amino-7-(carboxyamino)nonanoate. 8-Amino-7-oxononanoate + Protein lysine + CO2 <=> 8-Amino-7-(carboxyamino)nonanoate + [Protein]-(S)-2-amino-6-oxohexanoate (R12935, EC 2.6.1.121). Catalysed by 8-amino-7-oxononanoate carboxylating dehydrogenase: D082_19980.
Step 4: 8-Amino-7-(carboxyamino)nonanoate <=> Dethiobiotin. 8-Amino-7-(carboxyamino)nonanoate + ATP <=> Dethiobiotin + ADP + Orthophosphate (R12934, EC 6.3.3.3). Catalysed by dethiobiotin synthetase: bioD (D082_05380).
Step 5: Dethiobiotin <=> Biotin. Dethiobiotin + Sulfur donor + 2 S-Adenosyl-L-methionine + 2 e- + 2 H+ <=> Biotin + 2 L-Methionine + 2 5'-Deoxyadenosine (R01078, EC 2.8.1.6). Catalysed by biotin synthase: bioB (D082_05600).

## Reaction sequence 25
Step 1: IMP <=> N6-(1,2-Dicarboxyethyl)-AMP. GTP + IMP + L-Aspartate <=> GDP + Orthophosphate + N6-(1,2-Dicarboxyethyl)-AMP (R01135, EC 6.3.4.4). Catalysed by adenylosuccinate synthase: purA (D082_24980).
Step 2: N6-(1,2-Dicarboxyethyl)-AMP <=> AMP. N6-(1,2-Dicarboxyethyl)-AMP <=> Fumarate + AMP (R01083, EC 4.3.2.2). Catalysed by adenylosuccinate lyase: purB.
Step 3: AMP <=> ADP. ATP + AMP <=> 2 ADP (R00127, EC 2.7.4.3). Catalysed by adenylate kinase: adk (D082_07760), adk (D082_25100).
Step 4: ADP <=> ATP. ATP + NDP <=> ADP + Nucleoside triphosphate (R00331, EC 2.7.4.6). Catalysed by nucleoside-diphosphate kinase: ndkR.

## Reaction sequence 26
Step 1: Sulfate <=> Adenylyl sulfate. ATP + Sulfate <=> Diphosphate + Adenylyl sulfate (R00529, EC 2.7.7.4). Catalysed by sulfate adenylyltransferase: met3 (D082_12280).
Step 2: Adenylyl sulfate <=> 3'-Phosphoadenylyl sulfate. ATP + Adenylyl sulfate <=> ADP + 3'-Phosphoadenylyl sulfate (R00509, EC 2.7.1.25). Catalysed by adenylylsulfate kinase: cysC (D082_11710).
Step 3: 3'-Phosphoadenylyl sulfate <=> Sulfite. Thioredoxin + 3'-Phosphoadenylyl sulfate <=> Thioredoxin disulfide + Sulfite + Adenosine 3',5'-bisphosphate (R02021, EC 1.8.4.8). Catalysed by phosphoadenosine phosphosulfate reductase: cysH (D082_21000).
Step 4: Sulfite <=> Hydrogen sulfide. Hydrogen sulfide + 6 Oxidized ferredoxin + 3 H2O <=> Sulfite + 6 Reduced ferredoxin + 6 H+ (R00859, EC 1.8.7.1). Catalysed by sulfite reductase (ferredoxin): sir (D082_17430).

## Reaction sequence 27
Step 1: Glycine + Lipoylprotein <=> [Protein]-S8-aminomethyldihydrolipoyllysine + CO2 (R03425, EC 1.4.4.2). Catalysed by glycine cleavage system P protein (glycine dehydrogenase): gcvP (D082_01640).
Step 2: [Protein]-S8-aminomethyldihydrolipoyllysine + Tetrahydrofolate <=> Dihydrolipoylprotein + 5,10-Methylenetetrahydrofolate + Ammonia (R04125, EC 2.1.2.10). Catalysed by glycine cleavage system T protein (aminomethyltransferase): gcvT (D082_24700).
Step 3: Dihydrolipoylprotein <=> Lipoylprotein. Dihydrolipoylprotein + NAD+ <=> Lipoylprotein + NADH + H+ (R03815, EC 1.8.1.4). Catalysed by dihydrolipoyl dehydrogenase: phdD (D082_20360).
Step 4: From the substrate of step 2: Glycine + Tetrahydrofolate <=> Ammonia + 5,10-Methylenetetrahydrofolate. Glycine + Tetrahydrofolate + NAD+ <=> 5,10-Methylenetetrahydrofolate + Ammonia + CO2 + NADH + H+ (R01221, EC 1.4.1.27). Catalysed by glycine cleavage system P protein (glycine dehydrogenase): gcvP; dihydrolipoyl dehydrogenase: phdD; glycine cleavage system T protein (aminomethyltransferase): gcvT; glycine cleavage system H protein: gcvH (D082_22020).

## Reaction sequence 28
Step 1: 3-Methyl-2-oxobutanoic acid + Acetyl-CoA <=> alpha-Isopropylmalate. alpha-Isopropylmalate + CoA <=> Acetyl-CoA + 3-Methyl-2-oxobutanoic acid + H2O (R01213, EC 2.3.3.13). Catalysed by 2-isopropylmalate synthase: leuA (D082_08590), leuA (D082_09180).
Step 2: alpha-Isopropylmalate => (2R,3S)-3-Isopropylmalate. alpha-Isopropylmalate <=> 2-Isopropylmaleate + H2O (R03968, EC 4.2.1.33). Catalysed by 3-isopropylmalate/(R)-2-methylmalate dehydratase large subunit: leuC (D082_10860); 3-isopropylmalate/(R)-2-methylmalate dehydratase small subunit: leuD (D082_14940). Then: (2R,3S)-3-Isopropylmalate <=> 2-Isopropylmaleate + H2O (R04001, EC 4.2.1.33). Catalysed by 3-isopropylmalate/(R)-2-methylmalate dehydratase large subunit: leuC; 3-isopropylmalate/(R)-2-methylmalate dehydratase small subunit: leuD.
Step 3: (2R,3S)-3-Isopropylmalate <=> 4-Methyl-2-oxopentanoate. (2R,3S)-3-Isopropylmalate + NAD+ <=> (2S)-2-Isopropyl-3-oxosuccinate + NADH + H+ (R04426, EC 1.1.1.85). Catalysed by 3-isopropylmalate dehydrogenase: leuB (D082_13910). Then: 4-Methyl-2-oxopentanoate + CO2 <=> (2S)-2-Isopropyl-3-oxosuccinate (R01652). Non-enzymatic.

## Reaction sequence 29 (genes listed for only part of it)
Step 1: Acetyl-CoA <=> Malonyl-CoA. ATP + Acetyl-CoA + HCO3- <=> ADP + Orthophosphate + Malonyl-CoA (R00742, EC 6.4.1.2). Catalysed by acetyl-CoA carboxylase, biotin carboxylase subunit: accC (D082_23960); acetyl-CoA carboxylase carboxyl transferase subunit alpha: accA (D082_30500); acetyl-CoA carboxylase carboxyl transferase subunit beta: accD (D082_25570); acetyl-CoA carboxylase biotin carboxyl carrier protein: accB (D082_29540).
Step 2: Malonyl-CoA <=> Malonyl-[acyl-carrier protein]. Malonyl-CoA + Acyl-carrier protein <=> CoA + Malonyl-[acyl-carrier protein] (R01626, EC 2.3.1.39). Catalysed by [acyl-carrier-protein] S-malonyltransferase: fabD (D082_17780).
Step 3: From the substrate of step 1: Acetyl-CoA <=> Acetyl-[acyl-carrier protein]. Reaction R01624. No gene is listed for this step.
Step 4: Acetyl-[acyl-carrier protein] + Malonyl-[acyl-carrier protein] <=> Acetoacetyl-[acp]. Reaction R04355 (fabF), as in step 1 of reaction sequence 1.
* Alternative to steps 3-4: Acetyl-CoA + Malonyl-[acyl-carrier protein] <=> Acetoacetyl-[acp]. Acetyl-CoA + Malonyl-[acyl-carrier protein] <=> Acetoacetyl-[acp] + CoA + CO2 (R10707, EC 2.3.1.180). Catalysed by 3-oxoacyl-[acyl-carrier-protein] synthase III: fabH (D082_13970).

## Reaction sequence 30
Step 1: Pyruvate + Thiamin diphosphate => 2-(alpha-Hydroxyethyl)thiamine diphosphate. Pyruvate + Thiamin diphosphate <=> 2-(alpha-Hydroxyethyl)thiamine diphosphate + CO2 (R00014, EC 1.2.4.1, 2.2.1.6). Catalysed by pyruvate dehydrogenase E1 component subunit alpha: pdhA (D082_14270); pyruvate dehydrogenase E1 component subunit beta: pdhB (D082_31050); acetolactate synthase I/II/III large subunit: ilvB, ilvG; acetolactate synthase I/III small subunit: ilvN.
Step 2: 2-(alpha-Hydroxyethyl)thiamine diphosphate + Enzyme N6-(lipoyl)lysine <=> [Dihydrolipoyllysine-residue acetyltransferase] S-acetyldihydrolipoyllysine + Thiamin diphosphate (R03270, EC 1.2.4.1). Catalysed by pyruvate dehydrogenase E1 component subunit alpha: pdhA; pyruvate dehydrogenase E1 component subunit beta: pdhB.
Step 3: [Dihydrolipoyllysine-residue acetyltransferase] S-acetyldihydrolipoyllysine => Acetyl-CoA + Enzyme N6-(dihydrolipoyl)lysine. Acetyl-CoA + Enzyme N6-(dihydrolipoyl)lysine <=> CoA + [Dihydrolipoyllysine-residue acetyltransferase] S-acetyldihydrolipoyllysine (R02569, EC 2.3.1.12). Catalysed by pyruvate dehydrogenase E2 component (dihydrolipoyllysine-residue acetyltransferase): odhB (D082_29870).
* Alternative to steps 1-3: Pyruvate <=> Acetyl-CoA. Pyruvate + CoA + NAD+ <=> Acetyl-CoA + CO2 + NADH + H+ (R00209, EC 1.2.1.104). Catalysed by pyruvate dehydrogenase E1 component subunit alpha: pdhA; pyruvate dehydrogenase E1 component subunit beta: pdhB; dihydrolipoyl dehydrogenase: phdD; pyruvate dehydrogenase E2 component (dihydrolipoyllysine-residue acetyltransferase): odhB. Alternatively: 2 Reduced ferredoxin + Acetyl-CoA + CO2 + 2 H+ <=> 2 Oxidized ferredoxin + Pyruvate + CoA (R01196, EC 1.2.7.1). Catalysed by pyruvate-ferredoxin/flavodoxin oxidoreductase: nifJ (D082_17020). Alternatively: Pyruvate + CoA + Oxidized flavodoxin <=> Acetyl-CoA + CO2 + Reduced flavodoxin (R10866, EC 1.2.8.1). Catalysed by pyruvate-ferredoxin/flavodoxin oxidoreductase: nifJ.
Step 4: Enzyme N6-(dihydrolipoyl)lysine <=> Enzyme N6-(lipoyl)lysine. Enzyme N6-(dihydrolipoyl)lysine + NAD+ <=> Enzyme N6-(lipoyl)lysine + NADH + H+ (R07618, EC 1.8.1.4). Catalysed by dihydrolipoyl dehydrogenase: phdD.

## Reaction sequence 31
Step 1: D-Glucose 1-phosphate <=> dTDP-glucose. dTTP + D-Glucose 1-phosphate <=> Diphosphate + dTDP-glucose (R02328, EC 2.7.7.24). Catalysed by glucose-1-phosphate thymidylyltransferase: rfbA (D082_05300).
Step 2: dTDP-glucose <=> dTDP-4-oxo-6-deoxy-D-glucose. dTDP-glucose <=> dTDP-4-oxo-6-deoxy-D-glucose + H2O (R06513, EC 4.2.1.46). Catalysed by dTDP-glucose 4,6-dehydratase: rfbB (D082_07880).
Step 3: dTDP-4-oxo-6-deoxy-D-glucose <=> dTDP-4-dehydro-beta-L-rhamnose (R06514, EC 5.1.3.13). Catalysed by dTDP-4-dehydrorhamnose 3,5-epimerase: rfbC (D082_26680).
Step 4: dTDP-4-dehydro-beta-L-rhamnose <=> dTDP-L-rhamnose. dTDP-L-rhamnose + NADP+ <=> dTDP-4-dehydro-beta-L-rhamnose + NADPH + H+ (R02777, EC 1.1.1.133). Catalysed by dTDP-4-dehydrorhamnose reductase: rfbD (D082_20390).

## Reaction sequence 32 (genes listed for only part of it)
Step 1: D-Glucose 1-phosphate <=> UDP-glucose. UTP + D-Glucose 1-phosphate <=> Diphosphate + UDP-glucose (R00289, EC 2.7.7.9). Catalysed by UTP---glucose-1-phosphate uridylyltransferase: D082_18750.
Step 2: UDP-glucose <=> Amylose. Reaction R00292. No gene is listed for this step.
Step 3: From the substrate of step 1: D-Glucose 1-phosphate <=> ADP-glucose. ATP + D-Glucose 1-phosphate <=> Diphosphate + ADP-glucose (R00948, EC 2.7.7.27). Catalysed by glucose-1-phosphate adenylyltransferase: glgC (D082_11490).
Step 4: ADP-glucose <=> Amylose. ADP-glucose + Amylose <=> ADP + Amylose (R02421, EC 2.4.1.21). Catalysed by starch synthase: glgA (D082_20370), glgA (D082_29730).
Step 5: Amylose <=> Starch (R02110, EC 2.4.1.18). Catalysed by 1,4-alpha-glucan branching enzyme: glgB (D082_14070), D082_16430; 1,4-alpha-glucan branching enzyme: D082_10810.

## Reaction sequence 33
Step 1: Octanoyl-[acp] <=> [Lipoyl-carrier protein E2]-N6-octanoyl-L-lysine. Octanoyl-[acp] + Lipoyl-carrier protein E2 <=> [Lipoyl-carrier protein E2]-N6-octanoyl-L-lysine + Acyl-carrier protein (R12427, EC 2.3.1.181). Catalysed by lipoyl(octanoyl) transferase: lipB (D082_29750).
Step 2: [Lipoyl-carrier protein E2]-N6-octanoyl-L-lysine <=> Enzyme N6-(dihydrolipoyl)lysine. [Lipoyl-carrier protein E2]-N6-octanoyl-L-lysine + [Fe-S] cluster scaffold protein carrying a [4Fe-4S]2+ cluster + 2 S-Adenosyl-L-methionine + 2 Reduced [2Fe-2S] ferredoxin + 8 H+ <=> Enzyme N6-(dihydrolipoyl)lysine + [Fe-S] cluster scaffold protein + 2 Hydrogen sulfide + 4 Fe2+ + 2 L-Methionine + 2 5'-Deoxyadenosine + 2 Oxidized [2Fe-2S] ferredoxin (R12423, EC 2.8.1.8). Catalysed by lipoyl synthase: lipA (D082_06120), lipA (D082_24490).
Step 3: From the substrate of step 1: Octanoyl-[acp] <=> [Glycine cleavage system H]-N6-octanoyl-L-lysine. Octanoyl-[acp] + Glycine cleavage system H <=> [Glycine cleavage system H]-N6-octanoyl-L-lysine + Acyl-carrier protein (R12428, EC 2.3.1.181). Catalysed by lipoyl(octanoyl) transferase: lipB.
Step 4: [Glycine cleavage system H]-N6-octanoyl-L-lysine <=> Dihydrolipoylprotein. [Glycine cleavage system H]-N6-octanoyl-L-lysine + [Fe-S] cluster scaffold protein carrying a [4Fe-4S]2+ cluster + 2 S-Adenosyl-L-methionine + 2 Reduced [2Fe-2S] ferredoxin + 8 H+ <=> Dihydrolipoylprotein + [Fe-S] cluster scaffold protein + 2 Hydrogen sulfide + 4 Fe2+ + 2 L-Methionine + 2 5'-Deoxyadenosine + 2 Oxidized [2Fe-2S] ferredoxin (R12424, EC 2.8.1.8). Catalysed by lipoyl synthase: lipA.

## Reaction sequence 34
Step 1: Sedoheptulose 7-phosphate <=> D-glycero-alpha-D-manno-Heptose 7-phosphate (R09769, EC 5.3.1.28). Catalysed by D-sedoheptulose 7-phosphate isomerase: gmhA (D082_25980).
Step 2: D-glycero-alpha-D-manno-Heptose 7-phosphate <=> D-glycero-alpha-D-manno-Heptose 1,7-bisphosphate. D-glycero-alpha-D-manno-Heptose 7-phosphate + ATP <=> D-glycero-alpha-D-manno-Heptose 1,7-bisphosphate + ADP (R09770, EC 2.7.1.168). Catalysed by D-glycero-alpha-D-manno-heptose-7-phosphate kinase: lmbP (D082_22800).
Step 3: D-glycero-alpha-D-manno-Heptose 1,7-bisphosphate <=> D-glycero-alpha-D-manno-Heptose 1-phosphate. D-glycero-alpha-D-manno-Heptose 1,7-bisphosphate + H2O <=> D-glycero-alpha-D-manno-Heptose 1-phosphate + Orthophosphate (R09771, EC 3.1.3.83). Catalysed by D-glycero-D-manno-heptose 1,7-bisphosphate phosphatase: hisB (D082_25970).
Step 4: D-glycero-alpha-D-manno-Heptose 1-phosphate <=> GDP-D-glycero-alpha-D-manno-heptose. D-glycero-alpha-D-manno-Heptose 1-phosphate + GTP <=> GDP-D-glycero-alpha-D-manno-heptose + Diphosphate (R09772, EC 2.7.7.71). Catalysed by D-glycero-alpha-D-manno-heptose 1-phosphate guanylyltransferase: D082_33180.

## Reaction sequence 35
Step 1: Lycopene <=> gamma-Carotene (R05341, EC 5.5.1.19). Catalysed by lycopene cyclase CruA: D082_26830; lycopene cyclase CruP: D082_03870.
Step 2: gamma-Carotene <=> beta-Carotene (R03824, EC 5.5.1.19). Catalysed by lycopene cyclase CruA: D082_26830; lycopene cyclase CruP: D082_03870.
Step 3: beta-Carotene => beta-Cryptoxanthin. beta-Carotene + 2 Reduced ferredoxin + H+ + Oxygen <=> beta-Cryptoxanthin + 2 Oxidized ferredoxin + H2O (R07558, EC 1.14.13.-). Catalysed by beta-carotene hydroxylase: crtR (D082_12370).
Step 4: beta-Cryptoxanthin => Zeaxanthin. beta-Cryptoxanthin + 2 Reduced ferredoxin + H+ + Oxygen <=> Zeaxanthin + 2 Oxidized ferredoxin + H2O (R07559, EC 1.14.13.-). Catalysed by beta-carotene hydroxylase: crtR.

## Reaction sequence 36
Step 1: Dimethylallyl diphosphate + Isopentenyl diphosphate <=> Geranyl diphosphate. Dimethylallyl diphosphate + Isopentenyl diphosphate <=> Diphosphate + Geranyl diphosphate (R01658, EC 2.5.1.1). Catalysed by geranylgeranyl diphosphate synthase, type II: crtE (D082_25800).

The pathway described above: Metabolic pathways - Synechocystis sp. PCC 6714
KEGG pathway syj01100
